One carbon pool by folate in Lacticaseibacillus paracasei
Subsystem of Lactobacillus paracasei strain RI-195 (Tjmoutinho/Lactobacillus), a genome-scale metabolic model of Lacticaseibacillus paracasei. It holds 11 reactions and 7 genes.
The model file names no subsystems; reactions are grouped by the subsystem or pathway that their identifiers have in BiGG, VMH, KEGG or MetaCyc, so a group may be only a fragment of its pathway.

1. 5-methyltetrahydrofolate:NADP+ oxidoreductase (rxn00910_c), EC 1.5.1.20
   NADP + 5-Methyltetrahydrofolate ⇌ NADPH + H+ + 5-10-Methylenetetrahydrofolate  (cytosol)
   Genes: 1597__SBML_DOTlSBML_DOT__peg_._1491

2. 5,10-methylenetetrahydrofolate:NADP+ oxidoreductase (rxn00907_c), EC 1.5.1.5
   NADP + 5-10-Methylenetetrahydrofolate ⇌ NADPH + 5-10-Methenyltetrahydrofolate  (cytosol)
   Genes: 1597__SBML_DOTlSBML_DOT__peg_._2700 and 1597__SBML_DOTlSBML_DOT__peg_._2700

3. 5,10-Methenyltetrahydrofolate 5-hydrolase(decyclizing) (rxn01211_c), EC 3.5.4.9
   H2O + 5-10-Methenyltetrahydrofolate ⇌ H+ + 10-Formyltetrahydrofolate  (cytosol)
   Genes: 1597__SBML_DOTlSBML_DOT__peg_._2612 or (1597__SBML_DOTlSBML_DOT__peg_._2700 and 1597__SBML_DOTlSBML_DOT__peg_._2700)

4. Formate:tetrahydrofolate ligase (ADP-forming) (rxn00690_c), EC 6.3.4.3
   ATP + Formate + Tetrahydrofolate ⇌ ADP + Phosphate + 10-Formyltetrahydrofolate  (cytosol)
   Genes: 1597__SBML_DOTlSBML_DOT__peg_._2612

5. rxn03005 (rxn03005_c), EC 2.1.2.2
   2 H+ + Tetrahydrofolate + N-Formyl-GAR ⇌ H2O + 5-10-Methenyltetrahydrofolate + GAR  (cytosol)
   Genes: 1597__SBML_DOTlSBML_DOT__peg_._1059

6. S-Aminomethyldihydrolipoylprotein:(6S)-tetrahydrofolate aminomethyltransferase (ammonia-forming) (rxn01652_c), EC 2.1.2.10
   H2O + 5-10-Methenyltetrahydrofolate ⇌ H+ + 5-Formyltetrahydrofolate  (cytosol)
   Genes: 1597__SBML_DOTlSBML_DOT__peg_._1059

7. 5-Formyltetrahydrofolate:L-glutamate N-formiminotransferase (rxn02283_c), EC 2.1.2.5
   L-Glutamate + 5-Formyltetrahydrofolate ⇌ H+ + Tetrahydrofolate + N-Formyl-L-glutamate  (cytosol)
   Genes: 1597__SBML_DOTlSBML_DOT__peg_._385

8. 5,6,7,8-Tetrahydrofolate:NADP+ oxidoreductase (rxn00686_c), EC 1.5.1.3
   NADP + Tetrahydrofolate ⇌ NADPH + H+ + Dihydrofolate  (cytosol)
   Genes: 1597__SBML_DOTlSBML_DOT__peg_._1612

9. Dihydrofolate:NADP+ oxidoreductase (rxn01602_c), EC 1.5.1.3
   NADP + Dihydrofolate ⇌ NADPH + H+ + Folate  (cytosol)
   Genes: 1597__SBML_DOTlSBML_DOT__peg_._1612

10. 5-Formyltetrahydrofolate cyclo-ligase (ADP-forming) (rxn01653_c), EC 6.3.3.2
   ATP + 5-Formyltetrahydrofolate → ADP + Phosphate + 5-10-Methenyltetrahydrofolate  (cytosol)
   Genes: 1597__SBML_DOTlSBML_DOT__peg_._52

11. 5-methyltetrahydrofolate:NAD+ oxidoreductase (rxn04954_c), EC 1.5.1.20
   NAD + 5-Methyltetrahydrofolate ⇌ NADH + H+ + 5-10-Methylenetetrahydrofolate  (cytosol)
   Genes: 1597__SBML_DOTlSBML_DOT__peg_._1491

Genes: 1597__SBML_DOTlSBML_DOT__peg_._1491, 1597__SBML_DOTlSBML_DOT__peg_._2700, 1597__SBML_DOTlSBML_DOT__peg_._385, 1597__SBML_DOTlSBML_DOT__peg_._2612, 1597__SBML_DOTlSBML_DOT__peg_._52, 1597__SBML_DOTlSBML_DOT__peg_._1059, 1597__SBML_DOTlSBML_DOT__peg_._1612